One subsystem of Model Exported from COBRA Toolbox (emilpaulitz/PCM), a genome-scale metabolic model of an organism or community that the file does not name: 3 reactions and 2 genes.

1. ATP:UDP phosphotransferase, EC 2.7.4.6
   Adenosine 5-triphosphate + Uridine diphosphate + 0.00284732 prot_G01281 → Adenosine 5-diphosphate + Uridine triphosphate  (chloroplast)
   Genes: ATTanz_1_5G62780

2. ATP:UMP phosphotransferase (reversible), EC 2.7.4.14, 2.7.4.22
   Adenosine 5-diphosphate + Uridine diphosphate + 1.17539 prot_Q9LSA9 → Adenosine 5-triphosphate + Uridine 5-phosphate  (chloroplast)
   Genes: At3g18680

3. ATP:UMP phosphotransferase, EC 2.7.4.14, 2.7.4.22
   Adenosine 5-triphosphate + Uridine 5-phosphate + 1.17539 prot_Q9LSA9 → Adenosine 5-diphosphate + Uridine diphosphate  (chloroplast)
   Genes: At3g18680

Subsystem: MetaCyc:UTP and CTP de novo biosynthesis